AGORA2 Lactobacillus brevis DSM 20054, a genome-scale metabolic model of Lactobacillus brevis DSM 20054: subsystems with one or two reactions
Reactions are grouped by the subsystem they have in other AGORA2 strains.

Methane metabolism
- formaldehyde + D-ribulose 5-phosphate(2-) <=> D-arabino-6-Phospho-hex-3-ulose in the cytoplasm. D-arabino-3-Hexulose 6-phosphate formaldehyde-lyase (EC 4.1.2.43), encoded by FC61_RS11525.
- D-arabino-6-Phospho-hex-3-ulose <=> D-Fructose 6-phosphate in the cytoplasm. 6-phospho-3-hexuloisomerase (EC 5.3.1.27), encoded by FC61_RS11530.

Tryptophan metabolism
- 2 Acetyl-CoA <=> Acetoacetyl-CoA + Coenzyme A in the cytoplasm. Acetyl Coenzyme A C-Acetyltransferase (EC 2.3.1.9), encoded by FC61_RS06850 or FC61_RS06850.
- N-(5-Phospho-D-ribosyl)anthranilate <=> 1-(2-Carboxyphenylamino)-1-deoxy-D-ribulose 5-phosphate in the cytoplasm. phosphoribosylanthranilate isomerase (EC 5.3.1.24), encoded by FC61_RS07280.

Benzoate degradation
- 2-Carboxy-2,5-dihydro-5-oxofuran-2-acetate + proton => 5-Oxo-4,5-dihydrofuran-2-acetate + Carbon dioxide in the cytoplasm. 4-carboxymuconolactone decarboxylase (EC 4.1.1.44), encoded by FC61_RS05425 or FC61_RS05420.

Nucleotide sugar metabolism
- dTTP + D-Glucose 1-phosphate + proton => dTDP-glucose(2-) + Diphosphate in the cytoplasm. Glucose-1-Phosphate Thymidylyltransferase (EC 2.7.7.24), encoded by FC61_RS03780.
- dTDP-glucose(2-) => dTDP-4-dehydro-6-deoxy-alpha-D-glucose(2-) + Water in the cytoplasm. DTDPglucose 4, 6-Dehydratase (EC 4.2.1.46), encoded by FC61_RS03755 or FC61_RS03770.

Tetrahydrobiopterin metabolism
- GTP + Water => 7,8-dihydroneopterin 3-triphosphate(4-) + Formate + proton in the cytoplasm. GTP Cyclohydrolase I (EC 3.5.4.16), no gene assigned.

Miscellaneous
- Carbon dioxide + Water <=> proton + Bicarbonate in the cytoplasm. Carboxylic Acid Dissociation (EC 4.2.1.1), encoded by FC61_RS06690.

Biosynthesis of siderophore group nonribosomal peptides
- Water + Isochorismate => 2,3-Dihydro-2,3-dihydroxybenzoate + Pyruvate in the cytoplasm. isochorismatase (EC 3.3.2.1), encoded by FC61_RS02665.

Histidine metabolism
- Water + imidazole-4-acetaldehyde + Nicotinamide adenine dinucleotide => 2 proton + imidazol-4-ylacetate + Nicotinamide adenine dinucleotide - reduced in the cytoplasm. Imidazole Acetaldeyde Dehydrogenase (EC 1.2.1.3), encoded by FC61_RS08080.

Histone phosphorylation
- proton + Protein N-pros-phosphohistidine + L-Sorbose <=> Protein histidine + L-Sorbose 1-phosphate in the cytoplasm. Protein-N(pai)-phosphohistidine:sugar N(pai)-phosphotransferase, encoded by FC61_RS09925.
- galactitol + Protein N-pros-phosphohistidine => Galactitol 1-phosphate + Protein histidine in the cytoplasm. Protein-N(pai)-phosphohistidine:sugar N(pai)-phosphotransferase, encoded by FC61_RS00620 or FC61_RS09330 or FC61_RS04720.

Oxidative phosphorylation
- Water + Diphosphate => proton + 2 hydrogenphosphate in the cytoplasm. Inorganic Diphosphatase (EC 3.6.1.1), encoded by FC61_RS01970.

Lipoate metabolism
- ATP + Lipoate <=> lipoyl-AMP(1-) + Diphosphate in the cytoplasm. RE1944 (EC 2.3.1.65), encoded by FC61_RS05330 or FC61_RS08490 or FC61_RS03845.

Bile acid synthesis
- Cholate + Water + Nicotinamide adenine dinucleotide phosphate => deoxycholic acid + proton + Nicotinamide adenine dinucleotide phosphate - reduced + O2 in the cytoplasm. RE2112, no gene assigned.

Lipopolysaccharide biosynthesis
- dTDP-4-dehydro-6-deoxy-L-mannose(2-) + proton + Nicotinamide adenine dinucleotide phosphate - reduced <=> dTDP-L-rhamnose + Nicotinamide adenine dinucleotide phosphate in the cytoplasm. dTDP-4-dehydrorhamnose reductase, reversible (EC 1.1.1.133), encoded by FC61_RS03765.

Others
- Water + Peptide-L-methionine + Oxidized thioredoxin <=> Peptide-L-methionine (R)-S-oxide + Reduced thioredoxin in the cytoplasm. Peptide-methionine thioredoxin-disulfide S-oxidoreductase, encoded by FC61_RS01980.

Sulfur metabolism
- proton + Nicotinamide adenine dinucleotide phosphate - reduced + Oxidized thioredoxin <=> Nicotinamide adenine dinucleotide phosphate + Reduced thioredoxin in the cytoplasm. Thioredoxin reductase (EC 1.8.1.9), encoded by FC61_RS04680 or FC61_RS10345.

Tyrosine metabolism
- 2-Oxoglutarate + L-tyrosine <=> 3-(4-hydroxyphenyl)pyruvate + L-glutamate in the cytoplasm. Tyrosine Transaminase (EC 2.6.1.1, 2.6.1.5, 2.6.1.57, 2.6.1.9), encoded by FC61_RS02295 or FC61_RS05800.

ROS detoxification
- 2 Hydrogen peroxide => 2 Water + O2 in the cytoplasm. Hydrogen-Peroxide:Hydrogen-Peroxide Oxidoreductase Ec:1.11.1.6, encoded by FC61_RS02555.

Unassigned
- ATP + D-glycerate => 3-Phospho-D-glycerate + ADP + proton in the cytoplasm. ATP:(R)-Glycerate 3-Phosphotransferase Ec:2.7.1.31, encoded by FC61_RS09715 or FC61_RS10980.